One subsystem of ecModel (SysBioChalmers/EnzymeConstrained_humanModels), a genome-scale metabolic model of Homo sapiens: 3437 reactions and 344 genes (part 1 of 15).

1. HMR_7300
   (alpha-D-mannosyl)7-beta-D-mannosyl-diacetylchitobiosyl-L-asparagine, isoform B (protein) [endoplasmic reticulum] => (alpha-D-mannosyl)7-beta-D-mannosyl-diacetylchitobiosyl-L-asparagine, isoform B (protein) [Golgi apparatus]

2. HMR 1744
   5beta-cholestan-3alpha,7alpha,12alpha,24(S)-tetrol [cytosol] => 5beta-cholestan-3alpha,7alpha,12alpha,24(S)-tetrol [mitochondria]

3. HMR 1745
   5beta-cholestan-3alpha,7alpha,24(S)-triol [cytosol] => 5beta-cholestan-3alpha,7alpha,24(S)-triol [mitochondria]

4. HMR 1752
   tetraHCA [mitochondria] => tetraHCA [cytosol]

5. HMR 1753
   3,7,24THCA [mitochondria] => 3,7,24THCA [cytosol]

6. HMR 1758
   25(R)TetraHCA-CoA [cytosol] => 25(R)TetraHCA-CoA [peroxisome]

7. HMR 1759
   3,7,24THCA-CoA [cytosol] => 3,7,24THCA-CoA [peroxisome]

8. HMR_0004
   1-acylglycerol-chylomicron pool [extracellular] => 1-acylglycerol-chylomicron pool [cytosol]

9. HMR_0009
   1-acylglycerol-VLDL pool [extracellular] => 1-acylglycerol-VLDL pool [cytosol]

10. HMR 0015
   NEFA blood pool in => 0.0048 (10Z)-heptadecenoic acid + 0.0016 (11Z,14Z)-eicosadienoic acid + 0.0016 (11Z,14Z,17Z)-eicosatrienoic acid + 0.0001 (13Z)-eicosenoic acid + 0.0001 (13Z)-octadecenoic acid + 0.0001 (13Z,16Z)-docosadienoic acid + 0.0001 (4Z,7Z,10Z,13Z,16Z)-DPA + 0.0001 (6Z,9Z)-octadecadienoic acid + 0.0001 (6Z,9Z,12Z,15Z,18Z)-TPA + 0.0001 (6Z,9Z,12Z,15Z,18Z,21Z)-THA + 0.0001 (7Z)-octadecenoic acid + 0.0001 (7Z)-tetradecenoic acid + 0.0001 (9E)-tetradecenoic acid + 0.0001 (9Z,12Z,15Z,18Z)-TTA + 0.0001 (9Z,12Z,15Z,18Z,21Z)-TPA + 0.0001 10,13,16,19-docosatetraenoic acid + 0.0001 10,13,16-docosatriynoic acid + 0.0001 12,15,18,21-tetracosatetraenoic acid + 0.0001 13,16,19-docosatrienoic acid + 0.0001 7-palmitoleic acid + 0.0001 8,11-eicosadienoic acid + 0.0001 9-eicosenoic acid + 0.0001 9-heptadecylenic acid + 0.0017 adrenic acid + 0.0137 arachidonate + 0.0007 behenic acid + 0.0005 cerotic acid + 0.0001 cis-cetoleic acid + 0.0002 cis-erucic acid + 0.0001 cis-gondoic acid + 0.0001 cis-vaccenic acid + 0.0046 DHA + 0.0025 dihomo-gamma-linolenate + 0.0019 DPA + 0.0011 eicosanoate + 0.0001 elaidate + 0.002 EPA + 0.0048 gamma-linolenate + 0.0001 henicosanoic acid + 0.0034 lauric acid + 0.0012 lignocerate + 0.071 linoleate + 0.0005 linolenate + 0.0056 margaric acid + 0.0005 mead acid + 0.0283 myristic acid + 0.0003 nervonic acid + 0.0001 nonadecylic acid + 0.3746 oleate + 0.0001 omega-3-arachidonic acid + 0.2949 palmitate + 0.0686 palmitolate + 0.003 pentadecylic acid + 0.0001 physeteric acid + 0.1031 stearate + 0.0001 stearidonic acid + 0.0002 tricosanoic acid + 0.0001 tridecylic acid + 0.0001 ximenic acid  (extracellular)

11. (arm)
   (10Z)-heptadecenoic acid => pmet_HMR_0240  (extracellular)
   Genes: FABP3 or SLC27A1 or CD36 or SLC27A3 or FABP5 or SLC27A4 or FABP6

12. (No1)
   4.6296e-05 prot_P05413 [extracellular] + pmet_HMR_0240 [extracellular] => (10Z)-heptadecenoic acid [cytosol]
   Genes: FABP3

13. HMR 0243
   (10Z)-heptadecenoic acid [cytosol] + ATP [cytosol] + H2O [cytosol] => (10Z)-heptadecenoic acid [extracellular] + ADP [cytosol] + Pi [cytosol]
   Genes: ABCA1

14. (No2)
   4.6296e-05 prot_Q6PCB7 [extracellular] + pmet_HMR_0240 [extracellular] => (10Z)-heptadecenoic acid [cytosol]
   Genes: SLC27A1

15. (No3)
   4.6296e-05 prot_P16671 [extracellular] + pmet_HMR_0240 [extracellular] => (10Z)-heptadecenoic acid [cytosol]
   Genes: CD36

16. (No4)
   4.6296e-05 prot_Q5K4L6 [extracellular] + pmet_HMR_0240 [extracellular] => (10Z)-heptadecenoic acid [cytosol]
   Genes: SLC27A3

17. (No5)
   4.6296e-05 prot_Q01469 [extracellular] + pmet_HMR_0240 [extracellular] => (10Z)-heptadecenoic acid [cytosol]
   Genes: FABP5

18. (No6)
   4.6296e-05 prot_Q6P1M0 [extracellular] + pmet_HMR_0240 [extracellular] => (10Z)-heptadecenoic acid [cytosol]
   Genes: SLC27A4

19. (No7)
   4.6296e-05 prot_P51161 [extracellular] + pmet_HMR_0240 [extracellular] => (10Z)-heptadecenoic acid [cytosol]
   Genes: FABP6

20. (arm)
   (11Z,14Z)-eicosadienoic acid => pmet_HMR_0428  (extracellular)
   Genes: FABP3 or SLC27A1 or CD36 or SLC27A3 or FABP5 or SLC27A4 or FABP6

21. (No1)
   4.6296e-05 prot_P05413 [extracellular] + pmet_HMR_0428 [extracellular] => (11Z,14Z)-eicosadienoic acid [cytosol]
   Genes: FABP3

22. HMR 0431
   (11Z,14Z)-eicosadienoic acid [cytosol] + ATP [cytosol] + H2O [cytosol] => (11Z,14Z)-eicosadienoic acid [extracellular] + ADP [cytosol] + Pi [cytosol]
   Genes: ABCA1

23. (No2)
   4.6296e-05 prot_Q6PCB7 [extracellular] + pmet_HMR_0428 [extracellular] => (11Z,14Z)-eicosadienoic acid [cytosol]
   Genes: SLC27A1

24. (No3)
   4.6296e-05 prot_P16671 [extracellular] + pmet_HMR_0428 [extracellular] => (11Z,14Z)-eicosadienoic acid [cytosol]
   Genes: CD36

25. (No4)
   4.6296e-05 prot_Q5K4L6 [extracellular] + pmet_HMR_0428 [extracellular] => (11Z,14Z)-eicosadienoic acid [cytosol]
   Genes: SLC27A3

26. (No5)
   4.6296e-05 prot_Q01469 [extracellular] + pmet_HMR_0428 [extracellular] => (11Z,14Z)-eicosadienoic acid [cytosol]
   Genes: FABP5

27. (No6)
   4.6296e-05 prot_Q6P1M0 [extracellular] + pmet_HMR_0428 [extracellular] => (11Z,14Z)-eicosadienoic acid [cytosol]
   Genes: SLC27A4

28. (No7)
   4.6296e-05 prot_P51161 [extracellular] + pmet_HMR_0428 [extracellular] => (11Z,14Z)-eicosadienoic acid [cytosol]
   Genes: FABP6

29. (arm)
   (11Z,14Z,17Z)-eicosatrienoic acid => pmet_HMR_0380  (extracellular)
   Genes: FABP3 or SLC27A1 or CD36 or SLC27A3 or FABP5 or SLC27A4 or FABP6

30. (No1)
   4.6296e-05 prot_P05413 [extracellular] + pmet_HMR_0380 [extracellular] => (11Z,14Z,17Z)-eicosatrienoic acid [cytosol]
   Genes: FABP3

31. HMR 0383
   (11Z,14Z,17Z)-eicosatrienoic acid [cytosol] + ATP [cytosol] + H2O [cytosol] => (11Z,14Z,17Z)-eicosatrienoic acid [extracellular] + ADP [cytosol] + Pi [cytosol]
   Genes: ABCA1

32. (No2)
   4.6296e-05 prot_Q6PCB7 [extracellular] + pmet_HMR_0380 [extracellular] => (11Z,14Z,17Z)-eicosatrienoic acid [cytosol]
   Genes: SLC27A1

33. (No3)
   4.6296e-05 prot_P16671 [extracellular] + pmet_HMR_0380 [extracellular] => (11Z,14Z,17Z)-eicosatrienoic acid [cytosol]
   Genes: CD36

34. (No4)
   4.6296e-05 prot_Q5K4L6 [extracellular] + pmet_HMR_0380 [extracellular] => (11Z,14Z,17Z)-eicosatrienoic acid [cytosol]
   Genes: SLC27A3

35. (No5)
   4.6296e-05 prot_Q01469 [extracellular] + pmet_HMR_0380 [extracellular] => (11Z,14Z,17Z)-eicosatrienoic acid [cytosol]
   Genes: FABP5

36. (No6)
   4.6296e-05 prot_Q6P1M0 [extracellular] + pmet_HMR_0380 [extracellular] => (11Z,14Z,17Z)-eicosatrienoic acid [cytosol]
   Genes: SLC27A4

37. (No7)
   4.6296e-05 prot_P51161 [extracellular] + pmet_HMR_0380 [extracellular] => (11Z,14Z,17Z)-eicosatrienoic acid [cytosol]
   Genes: FABP6

38. (arm)
   (13Z)-eicosenoic acid => pmet_HMR_0288  (extracellular)
   Genes: FABP3 or SLC27A1 or CD36 or SLC27A3 or FABP5 or SLC27A4 or FABP6

39. (No1)
   4.6296e-05 prot_P05413 [extracellular] + pmet_HMR_0288 [extracellular] => (13Z)-eicosenoic acid [cytosol]
   Genes: FABP3

40. HMR 0291
   (13Z)-eicosenoic acid [cytosol] + ATP [cytosol] + H2O [cytosol] => (13Z)-eicosenoic acid [extracellular] + ADP [cytosol] + Pi [cytosol]
   Genes: ABCA1

41. (No2)
   4.6296e-05 prot_Q6PCB7 [extracellular] + pmet_HMR_0288 [extracellular] => (13Z)-eicosenoic acid [cytosol]
   Genes: SLC27A1

42. (No3)
   4.6296e-05 prot_P16671 [extracellular] + pmet_HMR_0288 [extracellular] => (13Z)-eicosenoic acid [cytosol]
   Genes: CD36

43. (No4)
   4.6296e-05 prot_Q5K4L6 [extracellular] + pmet_HMR_0288 [extracellular] => (13Z)-eicosenoic acid [cytosol]
   Genes: SLC27A3

44. (No5)
   4.6296e-05 prot_Q01469 [extracellular] + pmet_HMR_0288 [extracellular] => (13Z)-eicosenoic acid [cytosol]
   Genes: FABP5

45. (No6)
   4.6296e-05 prot_Q6P1M0 [extracellular] + pmet_HMR_0288 [extracellular] => (13Z)-eicosenoic acid [cytosol]
   Genes: SLC27A4

46. (No7)
   4.6296e-05 prot_P51161 [extracellular] + pmet_HMR_0288 [extracellular] => (13Z)-eicosenoic acid [cytosol]
   Genes: FABP6

47. (arm)
   (13Z)-octadecenoic acid => pmet_HMR_0254  (extracellular)
   Genes: FABP3 or SLC27A1 or CD36 or SLC27A3 or FABP5 or SLC27A4 or FABP6

48. (No1)
   4.6296e-05 prot_P05413 [extracellular] + pmet_HMR_0254 [extracellular] => (13Z)-octadecenoic acid [cytosol]
   Genes: FABP3

49. HMR 0257
   (13Z)-octadecenoic acid [cytosol] + ATP [cytosol] + H2O [cytosol] => (13Z)-octadecenoic acid [extracellular] + ADP [cytosol] + Pi [cytosol]
   Genes: ABCA1

50. (No2)
   4.6296e-05 prot_Q6PCB7 [extracellular] + pmet_HMR_0254 [extracellular] => (13Z)-octadecenoic acid [cytosol]
   Genes: SLC27A1

51. (No3)
   4.6296e-05 prot_P16671 [extracellular] + pmet_HMR_0254 [extracellular] => (13Z)-octadecenoic acid [cytosol]
   Genes: CD36

52. (No4)
   4.6296e-05 prot_Q5K4L6 [extracellular] + pmet_HMR_0254 [extracellular] => (13Z)-octadecenoic acid [cytosol]
   Genes: SLC27A3

53. (No5)
   4.6296e-05 prot_Q01469 [extracellular] + pmet_HMR_0254 [extracellular] => (13Z)-octadecenoic acid [cytosol]
   Genes: FABP5

54. (No6)
   4.6296e-05 prot_Q6P1M0 [extracellular] + pmet_HMR_0254 [extracellular] => (13Z)-octadecenoic acid [cytosol]
   Genes: SLC27A4

55. (No7)
   4.6296e-05 prot_P51161 [extracellular] + pmet_HMR_0254 [extracellular] => (13Z)-octadecenoic acid [cytosol]
   Genes: FABP6

56. (arm)
   (13Z,16Z)-docosadienoic acid => pmet_HMR_0432  (extracellular)
   Genes: FABP3 or SLC27A1 or CD36 or SLC27A3 or FABP5 or SLC27A4 or FABP6

57. (No1)
   4.6296e-05 prot_P05413 [extracellular] + pmet_HMR_0432 [extracellular] => (13Z,16Z)-docosadienoic acid [cytosol]
   Genes: FABP3

58. HMR 0435
   (13Z,16Z)-docosadienoic acid [cytosol] + ATP [cytosol] + H2O [cytosol] => (13Z,16Z)-docosadienoic acid [extracellular] + ADP [cytosol] + Pi [cytosol]
   Genes: ABCA1

59. (No2)
   4.6296e-05 prot_Q6PCB7 [extracellular] + pmet_HMR_0432 [extracellular] => (13Z,16Z)-docosadienoic acid [cytosol]
   Genes: SLC27A1

60. (No3)
   4.6296e-05 prot_P16671 [extracellular] + pmet_HMR_0432 [extracellular] => (13Z,16Z)-docosadienoic acid [cytosol]
   Genes: CD36

61. (No4)
   4.6296e-05 prot_Q5K4L6 [extracellular] + pmet_HMR_0432 [extracellular] => (13Z,16Z)-docosadienoic acid [cytosol]
   Genes: SLC27A3

62. (No5)
   4.6296e-05 prot_Q01469 [extracellular] + pmet_HMR_0432 [extracellular] => (13Z,16Z)-docosadienoic acid [cytosol]
   Genes: FABP5

63. (No6)
   4.6296e-05 prot_Q6P1M0 [extracellular] + pmet_HMR_0432 [extracellular] => (13Z,16Z)-docosadienoic acid [cytosol]
   Genes: SLC27A4

64. (No7)
   4.6296e-05 prot_P51161 [extracellular] + pmet_HMR_0432 [extracellular] => (13Z,16Z)-docosadienoic acid [cytosol]
   Genes: FABP6

65. (arm)
   (4Z,7Z,10Z,13Z,16Z)-DPA => pmet_HMR_0424  (extracellular)
   Genes: FABP3 or SLC27A1 or CD36 or SLC27A3 or FABP5 or SLC27A4 or FABP6

66. (No1)
   4.6296e-05 prot_P05413 [extracellular] + pmet_HMR_0424 [extracellular] => (4Z,7Z,10Z,13Z,16Z)-DPA [cytosol]
   Genes: FABP3

67. HMR 0427
   (4Z,7Z,10Z,13Z,16Z)-DPA [cytosol] + ATP [cytosol] + H2O [cytosol] => (4Z,7Z,10Z,13Z,16Z)-DPA [extracellular] + ADP [cytosol] + Pi [cytosol]
   Genes: ABCA1

68. (No2)
   4.6296e-05 prot_Q6PCB7 [extracellular] + pmet_HMR_0424 [extracellular] => (4Z,7Z,10Z,13Z,16Z)-DPA [cytosol]
   Genes: SLC27A1

69. (No3)
   4.6296e-05 prot_P16671 [extracellular] + pmet_HMR_0424 [extracellular] => (4Z,7Z,10Z,13Z,16Z)-DPA [cytosol]
   Genes: CD36

70. (No4)
   4.6296e-05 prot_Q5K4L6 [extracellular] + pmet_HMR_0424 [extracellular] => (4Z,7Z,10Z,13Z,16Z)-DPA [cytosol]
   Genes: SLC27A3

71. (No5)
   4.6296e-05 prot_Q01469 [extracellular] + pmet_HMR_0424 [extracellular] => (4Z,7Z,10Z,13Z,16Z)-DPA [cytosol]
   Genes: FABP5

72. (No6)
   4.6296e-05 prot_Q6P1M0 [extracellular] + pmet_HMR_0424 [extracellular] => (4Z,7Z,10Z,13Z,16Z)-DPA [cytosol]
   Genes: SLC27A4

73. (No7)
   4.6296e-05 prot_P51161 [extracellular] + pmet_HMR_0424 [extracellular] => (4Z,7Z,10Z,13Z,16Z)-DPA [cytosol]
   Genes: FABP6

74. (arm)
   (6Z,9Z)-octadecadienoic acid => pmet_HMR_0274  (extracellular)
   Genes: FABP3 or SLC27A1 or CD36 or SLC27A3 or FABP5 or SLC27A4 or FABP6

75. (No1)
   4.6296e-05 prot_P05413 [extracellular] + pmet_HMR_0274 [extracellular] => (6Z,9Z)-octadecadienoic acid [cytosol]
   Genes: FABP3

76. HMR 0277
   (6Z,9Z)-octadecadienoic acid [cytosol] + ATP [cytosol] + H2O [cytosol] => (6Z,9Z)-octadecadienoic acid [extracellular] + ADP [cytosol] + Pi [cytosol]
   Genes: ABCA1

77. (No2)
   4.6296e-05 prot_Q6PCB7 [extracellular] + pmet_HMR_0274 [extracellular] => (6Z,9Z)-octadecadienoic acid [cytosol]
   Genes: SLC27A1

78. (No3)
   4.6296e-05 prot_P16671 [extracellular] + pmet_HMR_0274 [extracellular] => (6Z,9Z)-octadecadienoic acid [cytosol]
   Genes: CD36

79. (No4)
   4.6296e-05 prot_Q5K4L6 [extracellular] + pmet_HMR_0274 [extracellular] => (6Z,9Z)-octadecadienoic acid [cytosol]
   Genes: SLC27A3

80. (No5)
   4.6296e-05 prot_Q01469 [extracellular] + pmet_HMR_0274 [extracellular] => (6Z,9Z)-octadecadienoic acid [cytosol]
   Genes: FABP5

81. (No6)
   4.6296e-05 prot_Q6P1M0 [extracellular] + pmet_HMR_0274 [extracellular] => (6Z,9Z)-octadecadienoic acid [cytosol]
   Genes: SLC27A4

82. (No7)
   4.6296e-05 prot_P51161 [extracellular] + pmet_HMR_0274 [extracellular] => (6Z,9Z)-octadecadienoic acid [cytosol]
   Genes: FABP6

83. (arm)
   (6Z,9Z,12Z,15Z,18Z)-TPA => pmet_HMR_0420  (extracellular)
   Genes: FABP3 or SLC27A1 or CD36 or SLC27A3 or FABP5 or SLC27A4 or FABP6

84. (No1)
   4.6296e-05 prot_P05413 [extracellular] + pmet_HMR_0420 [extracellular] => (6Z,9Z,12Z,15Z,18Z)-TPA [cytosol]
   Genes: FABP3

85. HMR 0423
   (6Z,9Z,12Z,15Z,18Z)-TPA [cytosol] + ATP [cytosol] + H2O [cytosol] => (6Z,9Z,12Z,15Z,18Z)-TPA [extracellular] + ADP [cytosol] + Pi [cytosol]
   Genes: ABCA1

86. (No2)
   4.6296e-05 prot_Q6PCB7 [extracellular] + pmet_HMR_0420 [extracellular] => (6Z,9Z,12Z,15Z,18Z)-TPA [cytosol]
   Genes: SLC27A1

87. (No3)
   4.6296e-05 prot_P16671 [extracellular] + pmet_HMR_0420 [extracellular] => (6Z,9Z,12Z,15Z,18Z)-TPA [cytosol]
   Genes: CD36

88. (No4)
   4.6296e-05 prot_Q5K4L6 [extracellular] + pmet_HMR_0420 [extracellular] => (6Z,9Z,12Z,15Z,18Z)-TPA [cytosol]
   Genes: SLC27A3

89. (No5)
   4.6296e-05 prot_Q01469 [extracellular] + pmet_HMR_0420 [extracellular] => (6Z,9Z,12Z,15Z,18Z)-TPA [cytosol]
   Genes: FABP5

90. (No6)
   4.6296e-05 prot_Q6P1M0 [extracellular] + pmet_HMR_0420 [extracellular] => (6Z,9Z,12Z,15Z,18Z)-TPA [cytosol]
   Genes: SLC27A4

91. (No7)
   4.6296e-05 prot_P51161 [extracellular] + pmet_HMR_0420 [extracellular] => (6Z,9Z,12Z,15Z,18Z)-TPA [cytosol]
   Genes: FABP6

92. (arm)
   (6Z,9Z,12Z,15Z,18Z,21Z)-THA => pmet_HMR_0372  (extracellular)
   Genes: FABP3 or SLC27A1 or CD36 or SLC27A3 or FABP5 or SLC27A4 or FABP6

93. (No1)
   4.6296e-05 prot_P05413 [extracellular] + pmet_HMR_0372 [extracellular] => (6Z,9Z,12Z,15Z,18Z,21Z)-THA [cytosol]
   Genes: FABP3

94. HMR 0375
   (6Z,9Z,12Z,15Z,18Z,21Z)-THA [cytosol] + ATP [cytosol] + H2O [cytosol] => (6Z,9Z,12Z,15Z,18Z,21Z)-THA [extracellular] + ADP [cytosol] + Pi [cytosol]
   Genes: ABCA1

95. (No2)
   4.6296e-05 prot_Q6PCB7 [extracellular] + pmet_HMR_0372 [extracellular] => (6Z,9Z,12Z,15Z,18Z,21Z)-THA [cytosol]
   Genes: SLC27A1

96. (No3)
   4.6296e-05 prot_P16671 [extracellular] + pmet_HMR_0372 [extracellular] => (6Z,9Z,12Z,15Z,18Z,21Z)-THA [cytosol]
   Genes: CD36

97. (No4)
   4.6296e-05 prot_Q5K4L6 [extracellular] + pmet_HMR_0372 [extracellular] => (6Z,9Z,12Z,15Z,18Z,21Z)-THA [cytosol]
   Genes: SLC27A3

98. (No5)
   4.6296e-05 prot_Q01469 [extracellular] + pmet_HMR_0372 [extracellular] => (6Z,9Z,12Z,15Z,18Z,21Z)-THA [cytosol]
   Genes: FABP5

99. (No6)
   4.6296e-05 prot_Q6P1M0 [extracellular] + pmet_HMR_0372 [extracellular] => (6Z,9Z,12Z,15Z,18Z,21Z)-THA [cytosol]
   Genes: SLC27A4

100. (No7)
   4.6296e-05 prot_P51161 [extracellular] + pmet_HMR_0372 [extracellular] => (6Z,9Z,12Z,15Z,18Z,21Z)-THA [cytosol]
   Genes: FABP6

101. (arm)
   (7Z)-octadecenoic acid => pmet_HMR_0270  (extracellular)
   Genes: FABP3 or SLC27A1 or CD36 or SLC27A3 or FABP5 or SLC27A4 or FABP6

102. (No1)
   4.6296e-05 prot_P05413 [extracellular] + pmet_HMR_0270 [extracellular] => (7Z)-octadecenoic acid [cytosol]
   Genes: FABP3

103. HMR 0273
   (7Z)-octadecenoic acid [cytosol] + ATP [cytosol] + H2O [cytosol] => (7Z)-octadecenoic acid [extracellular] + ADP [cytosol] + Pi [cytosol]
   Genes: ABCA1

104. (No2)
   4.6296e-05 prot_Q6PCB7 [extracellular] + pmet_HMR_0270 [extracellular] => (7Z)-octadecenoic acid [cytosol]
   Genes: SLC27A1

105. (No3)
   4.6296e-05 prot_P16671 [extracellular] + pmet_HMR_0270 [extracellular] => (7Z)-octadecenoic acid [cytosol]
   Genes: CD36

106. (No4)
   4.6296e-05 prot_Q5K4L6 [extracellular] + pmet_HMR_0270 [extracellular] => (7Z)-octadecenoic acid [cytosol]
   Genes: SLC27A3

107. (No5)
   4.6296e-05 prot_Q01469 [extracellular] + pmet_HMR_0270 [extracellular] => (7Z)-octadecenoic acid [cytosol]
   Genes: FABP5

108. (No6)
   4.6296e-05 prot_Q6P1M0 [extracellular] + pmet_HMR_0270 [extracellular] => (7Z)-octadecenoic acid [cytosol]
   Genes: SLC27A4

109. (No7)
   4.6296e-05 prot_P51161 [extracellular] + pmet_HMR_0270 [extracellular] => (7Z)-octadecenoic acid [cytosol]
   Genes: FABP6

110. (arm)
   (7Z)-tetradecenoic acid => pmet_HMR_0203  (extracellular)
   Genes: FABP3 or SLC27A1 or CD36 or SLC27A3 or FABP5 or SLC27A4 or FABP6

111. (No1)
   4.6296e-05 prot_P05413 [extracellular] + pmet_HMR_0203 [extracellular] => (7Z)-tetradecenoic acid [cytosol]
   Genes: FABP3

112. HMR 0207
   (7Z)-tetradecenoic acid [cytosol] + ATP [cytosol] + H2O [cytosol] => (7Z)-tetradecenoic acid [extracellular] + ADP [cytosol] + Pi [cytosol]
   Genes: ABCA1

113. (No2)
   4.6296e-05 prot_Q6PCB7 [extracellular] + pmet_HMR_0203 [extracellular] => (7Z)-tetradecenoic acid [cytosol]
   Genes: SLC27A1

114. (No3)
   4.6296e-05 prot_P16671 [extracellular] + pmet_HMR_0203 [extracellular] => (7Z)-tetradecenoic acid [cytosol]
   Genes: CD36

115. (No4)
   4.6296e-05 prot_Q5K4L6 [extracellular] + pmet_HMR_0203 [extracellular] => (7Z)-tetradecenoic acid [cytosol]
   Genes: SLC27A3

116. (No5)
   4.6296e-05 prot_Q01469 [extracellular] + pmet_HMR_0203 [extracellular] => (7Z)-tetradecenoic acid [cytosol]
   Genes: FABP5

117. (No6)
   4.6296e-05 prot_Q6P1M0 [extracellular] + pmet_HMR_0203 [extracellular] => (7Z)-tetradecenoic acid [cytosol]
   Genes: SLC27A4

118. (No7)
   4.6296e-05 prot_P51161 [extracellular] + pmet_HMR_0203 [extracellular] => (7Z)-tetradecenoic acid [cytosol]
   Genes: FABP6

119. (arm)
   (9E)-tetradecenoic acid => pmet_HMR_0199  (extracellular)
   Genes: FABP3 or SLC27A1 or CD36 or SLC27A3 or FABP5 or SLC27A4 or FABP6

120. (No1)
   4.6296e-05 prot_P05413 [extracellular] + pmet_HMR_0199 [extracellular] => (9E)-tetradecenoic acid [cytosol]
   Genes: FABP3

121. HMR_0202
   (9E)-tetradecenoic acid [cytosol] + ATP [cytosol] + H2O [cytosol] => (9E)-tetradecenoic acid [extracellular] + ADP [cytosol] + Pi [cytosol]
   Genes: ABCA1

122. (No2)
   4.6296e-05 prot_Q6PCB7 [extracellular] + pmet_HMR_0199 [extracellular] => (9E)-tetradecenoic acid [cytosol]
   Genes: SLC27A1

123. (No3)
   4.6296e-05 prot_P16671 [extracellular] + pmet_HMR_0199 [extracellular] => (9E)-tetradecenoic acid [cytosol]
   Genes: CD36

124. (No4)
   4.6296e-05 prot_Q5K4L6 [extracellular] + pmet_HMR_0199 [extracellular] => (9E)-tetradecenoic acid [cytosol]
   Genes: SLC27A3

125. (No5)
   4.6296e-05 prot_Q01469 [extracellular] + pmet_HMR_0199 [extracellular] => (9E)-tetradecenoic acid [cytosol]
   Genes: FABP5

126. (No6)
   4.6296e-05 prot_Q6P1M0 [extracellular] + pmet_HMR_0199 [extracellular] => (9E)-tetradecenoic acid [cytosol]
   Genes: SLC27A4

127. (No7)
   4.6296e-05 prot_P51161 [extracellular] + pmet_HMR_0199 [extracellular] => (9E)-tetradecenoic acid [cytosol]
   Genes: FABP6

128. (arm)
   (9Z,12Z,15Z,18Z)-TTA => pmet_HMR_0416  (extracellular)
   Genes: FABP3 or SLC27A1 or CD36 or SLC27A3 or FABP5 or SLC27A4 or FABP6

129. (No1)
   4.6296e-05 prot_P05413 [extracellular] + pmet_HMR_0416 [extracellular] => (9Z,12Z,15Z,18Z)-TTA [cytosol]
   Genes: FABP3

130. HMR 0419
   (9Z,12Z,15Z,18Z)-TTA [cytosol] + ATP [cytosol] + H2O [cytosol] => (9Z,12Z,15Z,18Z)-TTA [extracellular] + ADP [cytosol] + Pi [cytosol]
   Genes: ABCA1

131. (No2)
   4.6296e-05 prot_Q6PCB7 [extracellular] + pmet_HMR_0416 [extracellular] => (9Z,12Z,15Z,18Z)-TTA [cytosol]
   Genes: SLC27A1

132. (No3)
   4.6296e-05 prot_P16671 [extracellular] + pmet_HMR_0416 [extracellular] => (9Z,12Z,15Z,18Z)-TTA [cytosol]
   Genes: CD36

133. (No4)
   4.6296e-05 prot_Q5K4L6 [extracellular] + pmet_HMR_0416 [extracellular] => (9Z,12Z,15Z,18Z)-TTA [cytosol]
   Genes: SLC27A3

134. (No5)
   4.6296e-05 prot_Q01469 [extracellular] + pmet_HMR_0416 [extracellular] => (9Z,12Z,15Z,18Z)-TTA [cytosol]
   Genes: FABP5

135. (No6)
   4.6296e-05 prot_Q6P1M0 [extracellular] + pmet_HMR_0416 [extracellular] => (9Z,12Z,15Z,18Z)-TTA [cytosol]
   Genes: SLC27A4

136. (No7)
   4.6296e-05 prot_P51161 [extracellular] + pmet_HMR_0416 [extracellular] => (9Z,12Z,15Z,18Z)-TTA [cytosol]
   Genes: FABP6

137. (arm)
   (9Z,12Z,15Z,18Z,21Z)-TPA => pmet_HMR_0368  (extracellular)
   Genes: FABP3 or SLC27A1 or CD36 or SLC27A3 or FABP5 or SLC27A4 or FABP6

138. (No1)
   4.6296e-05 prot_P05413 [extracellular] + pmet_HMR_0368 [extracellular] => (9Z,12Z,15Z,18Z,21Z)-TPA [cytosol]
   Genes: FABP3

139. HMR 0371
   (9Z,12Z,15Z,18Z,21Z)-TPA [cytosol] + ATP [cytosol] + H2O [cytosol] => (9Z,12Z,15Z,18Z,21Z)-TPA [extracellular] + ADP [cytosol] + Pi [cytosol]
   Genes: ABCA1

140. (No2)
   4.6296e-05 prot_Q6PCB7 [extracellular] + pmet_HMR_0368 [extracellular] => (9Z,12Z,15Z,18Z,21Z)-TPA [cytosol]
   Genes: SLC27A1

141. (No3)
   4.6296e-05 prot_P16671 [extracellular] + pmet_HMR_0368 [extracellular] => (9Z,12Z,15Z,18Z,21Z)-TPA [cytosol]
   Genes: CD36

142. (No4)
   4.6296e-05 prot_Q5K4L6 [extracellular] + pmet_HMR_0368 [extracellular] => (9Z,12Z,15Z,18Z,21Z)-TPA [cytosol]
   Genes: SLC27A3

143. (No5)
   4.6296e-05 prot_Q01469 [extracellular] + pmet_HMR_0368 [extracellular] => (9Z,12Z,15Z,18Z,21Z)-TPA [cytosol]
   Genes: FABP5

144. (No6)
   4.6296e-05 prot_Q6P1M0 [extracellular] + pmet_HMR_0368 [extracellular] => (9Z,12Z,15Z,18Z,21Z)-TPA [cytosol]
   Genes: SLC27A4

145. (No7)
   4.6296e-05 prot_P51161 [extracellular] + pmet_HMR_0368 [extracellular] => (9Z,12Z,15Z,18Z,21Z)-TPA [cytosol]
   Genes: FABP6

146. (arm)
   10,13,16,19-docosatetraenoic acid => pmet_HMR_0388  (extracellular)
   Genes: FABP3 or SLC27A1 or CD36 or SLC27A3 or FABP5 or SLC27A4 or FABP6

147. (No1)
   4.6296e-05 prot_P05413 [extracellular] + pmet_HMR_0388 [extracellular] => 10,13,16,19-docosatetraenoic acid [cytosol]
   Genes: FABP3

148. HMR 0391
   10,13,16,19-docosatetraenoic acid [cytosol] + ATP [cytosol] + H2O [cytosol] => 10,13,16,19-docosatetraenoic acid [extracellular] + ADP [cytosol] + Pi [cytosol]
   Genes: ABCA1

149. (No2)
   4.6296e-05 prot_Q6PCB7 [extracellular] + pmet_HMR_0388 [extracellular] => 10,13,16,19-docosatetraenoic acid [cytosol]
   Genes: SLC27A1

150. (No3)
   4.6296e-05 prot_P16671 [extracellular] + pmet_HMR_0388 [extracellular] => 10,13,16,19-docosatetraenoic acid [cytosol]
   Genes: CD36

151. (No4)
   4.6296e-05 prot_Q5K4L6 [extracellular] + pmet_HMR_0388 [extracellular] => 10,13,16,19-docosatetraenoic acid [cytosol]
   Genes: SLC27A3

152. (No5)
   4.6296e-05 prot_Q01469 [extracellular] + pmet_HMR_0388 [extracellular] => 10,13,16,19-docosatetraenoic acid [cytosol]
   Genes: FABP5

153. (No6)
   4.6296e-05 prot_Q6P1M0 [extracellular] + pmet_HMR_0388 [extracellular] => 10,13,16,19-docosatetraenoic acid [cytosol]
   Genes: SLC27A4

154. (No7)
   4.6296e-05 prot_P51161 [extracellular] + pmet_HMR_0388 [extracellular] => 10,13,16,19-docosatetraenoic acid [cytosol]
   Genes: FABP6

155. (arm)
   10,13,16-docosatriynoic acid => pmet_HMR_0436  (extracellular)
   Genes: FABP3 or SLC27A1 or CD36 or SLC27A3 or FABP5 or SLC27A4 or FABP6

156. (No1)
   4.6296e-05 prot_P05413 [extracellular] + pmet_HMR_0436 [extracellular] => 10,13,16-docosatriynoic acid [cytosol]
   Genes: FABP3

157. HMR 0439
   10,13,16-docosatriynoic acid [cytosol] + ATP [cytosol] + H2O [cytosol] => 10,13,16-docosatriynoic acid [extracellular] + ADP [cytosol] + Pi [cytosol]
   Genes: ABCA1

158. (No2)
   4.6296e-05 prot_Q6PCB7 [extracellular] + pmet_HMR_0436 [extracellular] => 10,13,16-docosatriynoic acid [cytosol]
   Genes: SLC27A1

159. (No3)
   4.6296e-05 prot_P16671 [extracellular] + pmet_HMR_0436 [extracellular] => 10,13,16-docosatriynoic acid [cytosol]
   Genes: CD36

160. (No4)
   4.6296e-05 prot_Q5K4L6 [extracellular] + pmet_HMR_0436 [extracellular] => 10,13,16-docosatriynoic acid [cytosol]
   Genes: SLC27A3

161. (No5)
   4.6296e-05 prot_Q01469 [extracellular] + pmet_HMR_0436 [extracellular] => 10,13,16-docosatriynoic acid [cytosol]
   Genes: FABP5

162. (No6)
   4.6296e-05 prot_Q6P1M0 [extracellular] + pmet_HMR_0436 [extracellular] => 10,13,16-docosatriynoic acid [cytosol]
   Genes: SLC27A4

163. (No7)
   4.6296e-05 prot_P51161 [extracellular] + pmet_HMR_0436 [extracellular] => 10,13,16-docosatriynoic acid [cytosol]
   Genes: FABP6

164. (arm)
   12,15,18,21-tetracosatetraenoic acid => pmet_HMR_0392  (extracellular)
   Genes: FABP3 or SLC27A1 or CD36 or SLC27A3 or FABP5 or SLC27A4 or FABP6

165. (No1)
   4.6296e-05 prot_P05413 [extracellular] + pmet_HMR_0392 [extracellular] => 12,15,18,21-tetracosatetraenoic acid [cytosol]
   Genes: FABP3

166. HMR 0395
   12,15,18,21-tetracosatetraenoic acid [cytosol] + ATP [cytosol] + H2O [cytosol] => 12,15,18,21-tetracosatetraenoic acid [extracellular] + ADP [cytosol] + Pi [cytosol]
   Genes: ABCA1

167. (No2)
   4.6296e-05 prot_Q6PCB7 [extracellular] + pmet_HMR_0392 [extracellular] => 12,15,18,21-tetracosatetraenoic acid [cytosol]
   Genes: SLC27A1

168. (No3)
   4.6296e-05 prot_P16671 [extracellular] + pmet_HMR_0392 [extracellular] => 12,15,18,21-tetracosatetraenoic acid [cytosol]
   Genes: CD36

169. (No4)
   4.6296e-05 prot_Q5K4L6 [extracellular] + pmet_HMR_0392 [extracellular] => 12,15,18,21-tetracosatetraenoic acid [cytosol]
   Genes: SLC27A3

170. (No5)
   4.6296e-05 prot_Q01469 [extracellular] + pmet_HMR_0392 [extracellular] => 12,15,18,21-tetracosatetraenoic acid [cytosol]
   Genes: FABP5

171. (No6)
   4.6296e-05 prot_Q6P1M0 [extracellular] + pmet_HMR_0392 [extracellular] => 12,15,18,21-tetracosatetraenoic acid [cytosol]
   Genes: SLC27A4

172. (No7)
   4.6296e-05 prot_P51161 [extracellular] + pmet_HMR_0392 [extracellular] => 12,15,18,21-tetracosatetraenoic acid [cytosol]
   Genes: FABP6

173. (arm)
   13,16,19-docosatrienoic acid => pmet_HMR_0384  (extracellular)
   Genes: FABP3 or SLC27A1 or CD36 or SLC27A3 or FABP5 or SLC27A4 or FABP6

174. (No1)
   4.6296e-05 prot_P05413 [extracellular] + pmet_HMR_0384 [extracellular] => 13,16,19-docosatrienoic acid [cytosol]
   Genes: FABP3

175. HMR 0387
   13,16,19-docosatrienoic acid [cytosol] + ATP [cytosol] + H2O [cytosol] => 13,16,19-docosatrienoic acid [extracellular] + ADP [cytosol] + Pi [cytosol]
   Genes: ABCA1

176. (No2)
   4.6296e-05 prot_Q6PCB7 [extracellular] + pmet_HMR_0384 [extracellular] => 13,16,19-docosatrienoic acid [cytosol]
   Genes: SLC27A1

177. (No3)
   4.6296e-05 prot_P16671 [extracellular] + pmet_HMR_0384 [extracellular] => 13,16,19-docosatrienoic acid [cytosol]
   Genes: CD36

178. (No4)
   4.6296e-05 prot_Q5K4L6 [extracellular] + pmet_HMR_0384 [extracellular] => 13,16,19-docosatrienoic acid [cytosol]
   Genes: SLC27A3

179. (No5)
   4.6296e-05 prot_Q01469 [extracellular] + pmet_HMR_0384 [extracellular] => 13,16,19-docosatrienoic acid [cytosol]
   Genes: FABP5

180. (No6)
   4.6296e-05 prot_Q6P1M0 [extracellular] + pmet_HMR_0384 [extracellular] => 13,16,19-docosatrienoic acid [cytosol]
   Genes: SLC27A4

181. (No7)
   4.6296e-05 prot_P51161 [extracellular] + pmet_HMR_0384 [extracellular] => 13,16,19-docosatrienoic acid [cytosol]
   Genes: FABP6

182. (arm)
   7-palmitoleic acid => pmet_HMR_0232  (extracellular)
   Genes: FABP3 or SLC27A1 or CD36 or SLC27A3 or FABP5 or SLC27A4 or FABP6

183. (No1)
   4.6296e-05 prot_P05413 [extracellular] + pmet_HMR_0232 [extracellular] => 7-palmitoleic acid [cytosol]
   Genes: FABP3

184. HMR 0235
   7-palmitoleic acid [cytosol] + ATP [cytosol] + H2O [cytosol] => 7-palmitoleic acid [extracellular] + ADP [cytosol] + Pi [cytosol]
   Genes: ABCA1

185. (No2)
   4.6296e-05 prot_Q6PCB7 [extracellular] + pmet_HMR_0232 [extracellular] => 7-palmitoleic acid [cytosol]
   Genes: SLC27A1

186. (No3)
   4.6296e-05 prot_P16671 [extracellular] + pmet_HMR_0232 [extracellular] => 7-palmitoleic acid [cytosol]
   Genes: CD36

187. (No4)
   4.6296e-05 prot_Q5K4L6 [extracellular] + pmet_HMR_0232 [extracellular] => 7-palmitoleic acid [cytosol]
   Genes: SLC27A3

188. (No5)
   4.6296e-05 prot_Q01469 [extracellular] + pmet_HMR_0232 [extracellular] => 7-palmitoleic acid [cytosol]
   Genes: FABP5

189. (No6)
   4.6296e-05 prot_Q6P1M0 [extracellular] + pmet_HMR_0232 [extracellular] => 7-palmitoleic acid [cytosol]
   Genes: SLC27A4

190. (No7)
   4.6296e-05 prot_P51161 [extracellular] + pmet_HMR_0232 [extracellular] => 7-palmitoleic acid [cytosol]
   Genes: FABP6

191. (arm)
   8,11-eicosadienoic acid => pmet_HMR_0300  (extracellular)
   Genes: FABP3 or SLC27A1 or CD36 or SLC27A3 or FABP5 or SLC27A4 or FABP6

192. (No1)
   4.6296e-05 prot_P05413 [extracellular] + pmet_HMR_0300 [extracellular] => 8,11-eicosadienoic acid [cytosol]
   Genes: FABP3

193. HMR 0303
   8,11-eicosadienoic acid [cytosol] + ATP [cytosol] + H2O [cytosol] => 8,11-eicosadienoic acid [extracellular] + ADP [cytosol] + Pi [cytosol]
   Genes: ABCA1

194. (No2)
   4.6296e-05 prot_Q6PCB7 [extracellular] + pmet_HMR_0300 [extracellular] => 8,11-eicosadienoic acid [cytosol]
   Genes: SLC27A1

195. (No3)
   4.6296e-05 prot_P16671 [extracellular] + pmet_HMR_0300 [extracellular] => 8,11-eicosadienoic acid [cytosol]
   Genes: CD36

196. (No4)
   4.6296e-05 prot_Q5K4L6 [extracellular] + pmet_HMR_0300 [extracellular] => 8,11-eicosadienoic acid [cytosol]
   Genes: SLC27A3

197. (No5)
   4.6296e-05 prot_Q01469 [extracellular] + pmet_HMR_0300 [extracellular] => 8,11-eicosadienoic acid [cytosol]
   Genes: FABP5

198. (No6)
   4.6296e-05 prot_Q6P1M0 [extracellular] + pmet_HMR_0300 [extracellular] => 8,11-eicosadienoic acid [cytosol]
   Genes: SLC27A4

199. (No7)
   4.6296e-05 prot_P51161 [extracellular] + pmet_HMR_0300 [extracellular] => 8,11-eicosadienoic acid [cytosol]
   Genes: FABP6

200. (arm)
   9-eicosenoic acid => pmet_HMR_0296  (extracellular)
   Genes: FABP3 or SLC27A1 or CD36 or SLC27A3 or FABP5 or SLC27A4 or FABP6

201. (No1)
   4.6296e-05 prot_P05413 [extracellular] + pmet_HMR_0296 [extracellular] => 9-eicosenoic acid [cytosol]
   Genes: FABP3

202. HMR 0299
   9-eicosenoic acid [cytosol] + ATP [cytosol] + H2O [cytosol] => 9-eicosenoic acid [extracellular] + ADP [cytosol] + Pi [cytosol]
   Genes: ABCA1

203. (No2)
   4.6296e-05 prot_Q6PCB7 [extracellular] + pmet_HMR_0296 [extracellular] => 9-eicosenoic acid [cytosol]
   Genes: SLC27A1

204. (No3)
   4.6296e-05 prot_P16671 [extracellular] + pmet_HMR_0296 [extracellular] => 9-eicosenoic acid [cytosol]
   Genes: CD36

205. (No4)
   4.6296e-05 prot_Q5K4L6 [extracellular] + pmet_HMR_0296 [extracellular] => 9-eicosenoic acid [cytosol]
   Genes: SLC27A3

206. (No5)
   4.6296e-05 prot_Q01469 [extracellular] + pmet_HMR_0296 [extracellular] => 9-eicosenoic acid [cytosol]
   Genes: FABP5

207. (No6)
   4.6296e-05 prot_Q6P1M0 [extracellular] + pmet_HMR_0296 [extracellular] => 9-eicosenoic acid [cytosol]
   Genes: SLC27A4

208. (No7)
   4.6296e-05 prot_P51161 [extracellular] + pmet_HMR_0296 [extracellular] => 9-eicosenoic acid [cytosol]
   Genes: FABP6

209. (arm)
   9-heptadecylenic acid => pmet_HMR_0244  (extracellular)
   Genes: FABP3 or SLC27A1 or CD36 or SLC27A3 or FABP5 or SLC27A4 or FABP6

210. (No1)
   4.6296e-05 prot_P05413 [extracellular] + pmet_HMR_0244 [extracellular] => 9-heptadecylenic acid [cytosol]
   Genes: FABP3

211. HMR 0247
   9-heptadecylenic acid [cytosol] + ATP [cytosol] + H2O [cytosol] => 9-heptadecylenic acid [extracellular] + ADP [cytosol] + Pi [cytosol]
   Genes: ABCA1

212. (No2)
   4.6296e-05 prot_Q6PCB7 [extracellular] + pmet_HMR_0244 [extracellular] => 9-heptadecylenic acid [cytosol]
   Genes: SLC27A1

213. (No3)
   4.6296e-05 prot_P16671 [extracellular] + pmet_HMR_0244 [extracellular] => 9-heptadecylenic acid [cytosol]
   Genes: CD36

214. (No4)
   4.6296e-05 prot_Q5K4L6 [extracellular] + pmet_HMR_0244 [extracellular] => 9-heptadecylenic acid [cytosol]
   Genes: SLC27A3

215. (No5)
   4.6296e-05 prot_Q01469 [extracellular] + pmet_HMR_0244 [extracellular] => 9-heptadecylenic acid [cytosol]
   Genes: FABP5

216. (No6)
   4.6296e-05 prot_Q6P1M0 [extracellular] + pmet_HMR_0244 [extracellular] => 9-heptadecylenic acid [cytosol]
   Genes: SLC27A4

217. (No7)
   4.6296e-05 prot_P51161 [extracellular] + pmet_HMR_0244 [extracellular] => 9-heptadecylenic acid [cytosol]
   Genes: FABP6

218. (arm)
   adrenic acid => pmet_HMR_0412  (extracellular)
   Genes: FABP3 or SLC27A1 or CD36 or SLC27A3 or FABP5 or SLC27A4 or FABP6

219. (No1)
   4.6296e-05 prot_P05413 [extracellular] + pmet_HMR_0412 [extracellular] => adrenic acid [cytosol]
   Genes: FABP3

220. HMR 0415
   adrenic acid [cytosol] + ATP [cytosol] + H2O [cytosol] => ADP [cytosol] + adrenic acid [extracellular] + Pi [cytosol]
   Genes: ABCA1

221. (arm)
   adrenic acid + Na+ => pmet_HMR_8944  (extracellular)
   Genes: SLC27A1 or SLC27A3 or SLC27A4

222. (No1)
   4.6296e-05 prot_Q6PCB7 [extracellular] + pmet_HMR_8944 [extracellular] => adrenic acid [cytosol] + Na+ [cytosol]
   Genes: SLC27A1

223. (No2)
   4.6296e-05 prot_Q5K4L6 [extracellular] + pmet_HMR_8944 [extracellular] => adrenic acid [cytosol] + Na+ [cytosol]
   Genes: SLC27A3

224. (No3)
   4.6296e-05 prot_Q6P1M0 [extracellular] + pmet_HMR_8944 [extracellular] => adrenic acid [cytosol] + Na+ [cytosol]
   Genes: SLC27A4

225. (No2)
   4.6296e-05 prot_Q6PCB7 [extracellular] + pmet_HMR_0412 [extracellular] => adrenic acid [cytosol]
   Genes: SLC27A1

226. (No3)
   4.6296e-05 prot_P16671 [extracellular] + pmet_HMR_0412 [extracellular] => adrenic acid [cytosol]
   Genes: CD36

227. (No4)
   4.6296e-05 prot_Q5K4L6 [extracellular] + pmet_HMR_0412 [extracellular] => adrenic acid [cytosol]
   Genes: SLC27A3

228. (No5)
   4.6296e-05 prot_Q01469 [extracellular] + pmet_HMR_0412 [extracellular] => adrenic acid [cytosol]
   Genes: FABP5

229. (No6)
   4.6296e-05 prot_Q6P1M0 [extracellular] + pmet_HMR_0412 [extracellular] => adrenic acid [cytosol]
   Genes: SLC27A4

230. (No7)
   4.6296e-05 prot_P51161 [extracellular] + pmet_HMR_0412 [extracellular] => adrenic acid [cytosol]
   Genes: FABP6

231. HMR_6218
   arachidonate [extracellular] + GSH [cytosol] + HCO3- [cytosol] => arachidonate [cytosol] + GSH [extracellular] + HCO3- [extracellular]
   Genes: SLCO2A1

232. HMR_0411
   arachidonate [cytosol] + ATP [cytosol] + H2O [cytosol] => ADP [cytosol] + arachidonate [extracellular] + Pi [cytosol]
   Genes: ABCA1

233. (arm)
   arachidonate => pmet_HMR_0408  (extracellular)
   Genes: FABP3 or SLC27A1 or CD36 or SLC27A3 or FABP5 or SLC27A4 or FABP6

234. (No1)
   4.6296e-05 prot_P05413 [extracellular] + pmet_HMR_0408 [extracellular] => arachidonate [cytosol]
   Genes: FABP3

235. ATP-Binding Cassette (ABC) Tcdb:3.A.1.211.1, EC 1.3.3.6
   arachidonate [cytosol] + ATP [cytosol] + H2O [cytosol] => ADP [cytosol] + arachidonate [extracellular] + H+ [cytosol] + Pi [cytosol]
   Genes: ABCA1

236. (arm)
   arachidonate + Na+ => pmet_HMR_8943  (extracellular)
   Genes: SLC27A1 or SLC27A3 or SLC27A4

237. (No1)
   4.6296e-05 prot_Q6PCB7 [extracellular] + pmet_HMR_8943 [extracellular] => arachidonate [cytosol] + Na+ [cytosol]
   Genes: SLC27A1

238. ATP-Binding Cassette (ABC) Tcdb:3.A.1.203.3
   arachidonate [cytosol] + ATP [cytosol] + H2O [cytosol] => ADP [cytosol] + arachidonate [peroxisome] + H+ [cytosol] + Pi [cytosol]
   Genes: ABCD1

239. (reversible)
   arachidonate [cytosol] + GSH [extracellular] + HCO3- [extracellular] => arachidonate [extracellular] + GSH [cytosol] + HCO3- [cytosol]
   Genes: SLCO2A1

Subsystem: Transport reactions